One subsystem of AGORA2 Acinetobacter baumannii NIPH 527, a genome-scale metabolic model of Acinetobacter baumannii NIPH 527, version 2.01: 8 reactions and 11 genes.

1. acetyl-CoA C-acyltransferase (butanoyl-CoA) (r), EC 2.3.1.16
   Acetyl-CoA + Butanoyl-CoA <=> 3-Oxohexanoyl-CoA + CoA  (cytosol)
   Genes: (F921_RS13640 or F921_RS22570 or F921_RS08790 or F921_RS08745 or F921_RS15355) or (F921_RS14585 or F921_RS17170 or F921_RS08790 or F921_RS08745 or F921_RS14390 or F921_RS15355 or F921_RS13640 or F921_RS22570)

2. acetyl-CoA C-acyltransferase (hexanoyl-CoA) (r), EC 2.3.1.16
   Acetyl-CoA + Hexanoyl-CoA (n-C6:0CoA) <=> 3-Oxooctanoyl-CoA + CoA  (cytosol)
   Genes: F921_RS08790 or F921_RS22570 or F921_RS13640 or F921_RS15355 or F921_RS08745

3. acetyl-CoA C-acyltransferase (octanoyl-CoA) (r), EC 2.3.1.16
   Acetyl-CoA + Octanoyl-CoA (n-C8:0CoA) <=> 3-Oxodecanoyl-CoA + CoA  (cytosol)
   Genes: F921_RS22570 or F921_RS13640 or F921_RS08790 or F921_RS08745 or F921_RS15355

4. acetyl-CoA C-acyltransferase (decanoyl-CoA) (r), EC 2.3.1.16
   Acetyl-CoA + Decanoyl-CoA (n-C10:0CoA) <=> 3-Oxododecanoyl-CoA + CoA  (cytosol)
   Genes: F921_RS08790 or F921_RS13640 or F921_RS22570 or F921_RS15355 or F921_RS08745

5. acetyl-CoA C-acyltransferase (dodecanoyl-CoA) (r), EC 2.3.1.16
   Acetyl-CoA + Dodecanoyl-CoA (n-C12:0CoA) <=> 3-Oxotetradecanoyl-CoA + CoA  (cytosol)
   Genes: F921_RS08790 or F921_RS13640 or F921_RS22570 or F921_RS15355 or F921_RS08745

6. acetyl-CoA C-acyltransferase (tetradecanoyl-CoA) (r), EC 2.3.1.16
   Acetyl-CoA + Tetradecanoyl-CoA (n-C14:0CoA) <=> 3-oxopalmitoyl-CoA(4-) + CoA  (cytosol)
   Genes: F921_RS08745 or F921_RS15355 or F921_RS13640 or F921_RS22570 or F921_RS08790

7. Acetyl Coenzyme A Acp Transacylase, EC 2.3.1.38
   acyl carrier protein + Acetyl-CoA <=> Acetyl-ACP + CoA  (cytosol)
   Genes: unknown gene and F921_RS18280

8. Malonyl Coenzyme A-Acp Transacylase, EC 2.3.1.85
   acyl carrier protein + Malonyl-CoA <=> CoA + Malonyl-[acyl-carrier protein]  (cytosol)
   Genes: F921_RS20290 or F921_RS16805

Genes: F921_RS13640, F921_RS22570, F921_RS08790, F921_RS08745, F921_RS15355, F921_RS14585, F921_RS17170, F921_RS14390, F921_RS18280, F921_RS20290, F921_RS16805

Subsystem: Fatty acid oxidation